Streptomycin biosynthesis in Gluconobacter oxydans 621H
Subsystem of Gluconobacter oxydans 621H (ModelSEED/ProjectNotebooks), a genome-scale metabolic model of Gluconobacter oxydans 621H. It holds 6 reactions and 7 genes.
The model file names no subsystems; reactions are grouped by the subsystem or pathway that their identifiers have in BiGG, VMH, KEGG or MetaCyc, so a group may be only a fragment of its pathway.

- TTP + Glucose-1-phosphate <-> PPi + dTDPglucose in the cytosol. dTTP:alpha-D-glucose-1-phosphate thymidylyltransferase (EC 2.7.7.24), encoded by peg_1023.
- dTDPglucose -> H2O + dTDP-4-oxo-6-deoxy-D-glucose in the cytosol. dTDPglucose 4,6-hydro-lyase (EC 4.2.1.46), encoded by peg_1024.
- dTDP-4-oxo-6-deoxy-D-glucose <-> dTDP-4-oxo-L-rhamnose in the cytosol. dTDP-4-dehydro-6-deoxy-D-glucose 3,5-epimerase (EC 5.1.3.13), encoded by peg_1022.
- NADP + dTDP-rhamnose <-> dTDP-4-oxo-L-rhamnose + NADPH + H+ in the cytosol. dTDP-6-deoxy-L-mannose:NADP+ 4-oxidoreductase (EC 1.1.1.133), encoded by peg_1021.
- D-Glucose + ATP <-> ADP + D-glucose-6-phosphate in the cytosol. ATP:D-glucose 6-phosphotransferase (EC 2.7.1.1, 2.7.1.2), encoded by peg_2351.
- Inositol 3-phosphate + H2O -> L-Inositol + Phosphate + H+ in the cytosol. 1D-myo-Inositol 3-phosphate phosphahydrolase (EC 3.1.3.25), encoded by peg_221 or peg_1982.

Genes: peg_1023, peg_1024, peg_2351, peg_221, peg_1982, peg_1022, peg_1021